Xylose Metabolism in Yarrowia lipolytica CLIB122
Subsystem of iYLI647 (yanglu12/FBA_Analysis), a genome-scale metabolic model of Yarrowia lipolytica CLIB122. It holds 3 reactions and 3 genes.

reaction | equation | compartment | EC | gene rule | PMID
xylose reductase | H + Nicotinamide adenine dinucleotide phosphate reduced + D_Xylose => NADP+ + Xylitol | cytoplasm | 1.1.1.21, 1.1.1.307 | YALI0D07634g | -
xylitol dehydrogenase D xyulose forming | NAD+ + Xylitol => H + Nicotinamide adenine dinucleotide reduced + D_Xylulose | cytoplasm | 1.1.1.14, 1.1.1.9 | YALI0E12463g | -
xylulokinase | ATP + D_Xylulose => H + ADP + D Xylulose 5 phosphate | cytoplasm | 2.7.1.17 | YALI0F10923g | -

Genes: YALI0F10923g, YALI0D07634g, YALI0E12463g